Pathway: Nucleotide metabolism - Bacillus sp. OxB-1
KEGG pathway baco01232
Organism: Bacillus sp. OxB-1 (Prokaryotes > Bacteria > Bacilli > Bacillus)
Derived from the reference map by orthology, which does not show that the pathway is active here.
Class: Pathway map

[Guanine ribonucleotide biosynthesis, IMP => GDP,GTP (module M00050, complete in this genome)]
1) IMP => Xanthosine 5'-phosphate. IMP + NAD+ + H2O <=> Xanthosine 5'-phosphate + NADH + H+ (R01130, EC 1.1.1.205). Catalysed by IMP dehydrogenase: OXB_0981.
2) Xanthosine 5'-phosphate => GMP. ATP + Xanthosine 5'-phosphate + Ammonia <=> AMP + Diphosphate + GMP (R01230, EC 6.3.5.2). Catalysed by GMP synthase (glutamine-hydrolysing): OXB_0359. Alternatively: ATP + Xanthosine 5'-phosphate + L-Glutamine + H2O <=> AMP + Diphosphate + GMP + L-Glutamate (R01231, EC 6.3.5.2). Catalysed by GMP synthase (glutamine-hydrolysing): OXB_0359.
3) GMP <=> GDP. ATP + GMP <=> ADP + GDP (R00332, EC 2.7.4.8). Catalysed by guanylate kinase: OXB_1991.
4) GDP <=> GTP. ATP + GDP <=> ADP + GTP (R00330, EC 2.7.4.6). Catalysed by nucleoside-diphosphate kinase: OXB_2342.

[Pyrimidine ribonucleotide biosynthesis, UMP => UDP/UTP,CDP/CTP (module M00052, complete in this genome)]
1) UMP <=> UDP. ATP + UMP <=> ADP + UDP (R00158, EC 2.7.4.22). Catalysed by uridylate kinase: OXB_2076.
2) UDP <=> UTP. ATP + UDP <=> ADP + UTP (R00156, EC 2.7.4.6). Catalysed by nucleoside-diphosphate kinase: OXB_2342.
3) UTP => CTP. ATP + UTP + Ammonia <=> ADP + Orthophosphate + CTP (R00571, EC 6.3.4.2). Catalysed by CTP synthase: OXB_1408. Alternatively: ATP + UTP + L-Glutamine + H2O <=> ADP + Orthophosphate + CTP + L-Glutamate (R00573, EC 6.3.4.2). Catalysed by CTP synthase: OXB_1408.
4) CTP <=> CDP. ATP + CDP <=> ADP + CTP (R00570, EC 2.7.4.6). Catalysed by nucleoside-diphosphate kinase: OXB_2342.

[Deoxyribonucleotide biosynthesis, ADP/GDP/CDP/UDP => dATP/dGTP/dCTP/dUTP (module M00053, partly present)]
1) ADP => dADP. dADP + Thioredoxin disulfide + H2O <=> Thioredoxin + ADP (R02017, EC 1.17.4.1). Catalysed by ribonucleoside-diphosphate reductase alpha chain: OXB_2762, OXB_2763.
2) dADP <=> dATP. ATP + dADP <=> ADP + dATP (R01137, EC 2.7.4.6). Catalysed by nucleoside-diphosphate kinase: OXB_2342.
3) New starting compound: GDP => dGDP. dGDP + Thioredoxin disulfide + H2O <=> GDP + Thioredoxin (R02019, EC 1.17.4.1). Catalysed by ribonucleoside-diphosphate reductase alpha chain: OXB_2762, OXB_2763.
4) dGDP <=> dGTP. ATP + dGDP <=> ADP + dGTP (R01857, EC 2.7.4.6). Catalysed by nucleoside-diphosphate kinase: OXB_2342.
5) New starting compound: CDP => dCDP. dCDP + Thioredoxin disulfide + H2O <=> Thioredoxin + CDP (R02024, EC 1.17.4.1). Catalysed by ribonucleoside-diphosphate reductase alpha chain: OXB_2762, OXB_2763.
6) dCDP <=> dCTP. ATP + dCDP <=> ADP + dCTP (R02326, EC 2.7.4.6). Catalysed by nucleoside-diphosphate kinase: OXB_2342.
7) New starting compound: UDP <=> dUDP. dUDP + Thioredoxin disulfide + H2O <=> Thioredoxin + UDP (R02018, EC 1.17.4.1). Catalysed by ribonucleoside-diphosphate reductase alpha chain: OXB_2762, OXB_2763.
8) dUDP <=> dUTP. ATP + dUDP <=> ADP + dUTP (R02331, EC 2.7.4.6). Catalysed by nucleoside-diphosphate kinase: OXB_2342.

[Pyrimidine deoxyribonucleotide biosynthesis, UDP => dTTP (module M00938, partly present)]
1) UDP <=> dUDP. Reaction R02018 (OXB_2762, OXB_2763), as in step 7 of module M00053.
2) dUDP <=> dUTP. Reaction R02331 (OXB_2342), as in step 8 of module M00053.
3) dUTP => dUMP. Reaction R02100. No gene is listed for this step.
4) dUMP => dTMP. dUMP + 5,10-Methylenetetrahydrofolate <=> Dihydrofolate + dTMP (R02101, EC 2.1.1.45). Catalysed by thymidylate synthase: OXB_2523.
5) dTMP => dTDP. ATP + dTMP <=> ADP + dTDP (R02094, EC 2.7.4.9). Catalysed by dTMP kinase: OXB_1004.
6) dTDP <=> dTTP. ATP + dTDP <=> ADP + dTTP (R02093, EC 2.7.4.6). Catalysed by nucleoside-diphosphate kinase: OXB_2342.

[Adenine ribonucleotide biosynthesis, IMP => ADP,ATP (module M00049, partly present)]
1) IMP => N6-(1,2-Dicarboxyethyl)-AMP. Reaction R01135. No gene is listed for this step.
2) N6-(1,2-Dicarboxyethyl)-AMP => AMP. Reaction R01083. No gene is listed for this step.
3) AMP <=> ADP. ATP + AMP <=> 2 ADP (R00127, EC 2.7.4.3). Catalysed by adenylate kinase: OXB_0687.
4) ADP <=> ATP. ATP + NDP <=> ADP + Nucleoside triphosphate (R00331, EC 2.7.4.6). Catalysed by nucleoside-diphosphate kinase: OXB_2342.

[Guanine ribonucleotide degradation, GMP => Urate (module M00959, partly present)]
1) GMP => Guanosine. Reaction R01227. No gene is listed for this step.
2) Guanosine <=> Guanine. Guanosine + Orthophosphate <=> Guanine + alpha-D-Ribose 1-phosphate (R02147, EC 2.4.2.1). Catalysed by purine-nucleoside phosphorylase: OXB_2531; purine-nucleoside/S-methyl-5'-thioadenosine phosphorylase / adenosine deaminase: OXB_0885.
3) Guanine => Xanthine. Guanine + H2O <=> Xanthine + Ammonia (R01676, EC 3.5.4.3). Catalysed by guanine deaminase: OXB_0538.
4) Xanthine => Urate. Reaction R02103 or R02107. No gene is listed for this step.

[Further reactions]
- Adenosine => Inosine. Adenosine + H2O <=> Inosine + Ammonia (R01560, EC 3.5.4.4). Catalysed by purine-nucleoside/S-methyl-5'-thioadenosine phosphorylase / adenosine deaminase: OXB_0885.
- Inosine <=> Hypoxanthine. Inosine + Orthophosphate <=> Hypoxanthine + alpha-D-Ribose 1-phosphate (R01863, EC 2.4.2.1). Catalysed by purine-nucleoside phosphorylase: OXB_2531; purine-nucleoside/S-methyl-5'-thioadenosine phosphorylase / adenosine deaminase: OXB_0885.
- Adenine <=> AMP. AMP + Diphosphate <=> Adenine + 5-Phospho-alpha-D-ribose 1-diphosphate (R00190, EC 2.4.2.7). Catalysed by adenine phosphoribosyltransferase: OXB_3078.
- Adenine => Hypoxanthine. Adenine + H2O <=> Hypoxanthine + Ammonia (R01244, EC 3.5.4.2). Catalysed by adenine deaminase: OXB_0335.
- Hypoxanthine => IMP. IMP + Diphosphate <=> Hypoxanthine + 5-Phospho-alpha-D-ribose 1-diphosphate (R01132, EC 2.4.2.8). Catalysed by hypoxanthine phosphoribosyltransferase: OXB_1041.
- Deoxyguanosine => dGMP. ATP + Deoxyguanosine <=> ADP + dGMP (R01967, EC 2.7.1.113). Catalysed by deoxyguanosine kinase: OXB_0987.
- Deoxyguanosine <=> Guanine. Deoxyguanosine + Orthophosphate <=> Guanine + 2-Deoxy-D-ribose 1-phosphate (R01969, EC 2.4.2.1). Catalysed by purine-nucleoside phosphorylase: OXB_2531.
- Guanine => GMP. GMP + Diphosphate <=> Guanine + 5-Phospho-alpha-D-ribose 1-diphosphate (R01229, EC 2.4.2.22, 2.4.2.8). Catalysed by hypoxanthine phosphoribosyltransferase: OXB_1041; xanthine phosphoribosyltransferase: OXB_2274.
- dGMP <=> dGDP. ATP + dGMP <=> ADP + dGDP (R02090, EC 2.7.4.8). Catalysed by guanylate kinase: OXB_1991.
- Uracil => UMP. UMP + Diphosphate <=> Uracil + 5-Phospho-alpha-D-ribose 1-diphosphate (R00966, EC 2.4.2.9). Catalysed by uracil phosphoribosyltransferase: OXB_1434; pyrimidine operon attenuation protein / uracil phosphoribosyltransferase: OXB_1977.
- Uridine => UMP. ATP + Uridine <=> ADP + UMP (R00964, EC 2.7.1.48). Catalysed by uridine kinase: OXB_3052, OXB_3582.
- Uridine => UMP. GTP + Uridine <=> GDP + UMP (R00968, EC 2.7.1.48). Catalysed by uridine kinase: OXB_3052, OXB_3582.
- Uridine <=> Uracil. Uridine + Orthophosphate <=> Uracil + alpha-D-Ribose 1-phosphate (R01876, EC 2.4.2.2). Catalysed by pyrimidine-nucleoside phosphorylase: OXB_2290.
- Cytidine => CMP. ATP + Cytidine <=> ADP + CMP (R00513, EC 2.7.1.48). Catalysed by uridine kinase: OXB_3052, OXB_3582.
- CMP <=> CDP. ATP + CMP <=> ADP + CDP (R00512, EC 2.7.4.25). Catalysed by CMP/dCMP kinase: OXB_2328.
- Cytidine => CMP. GTP + Cytidine <=> GDP + CMP (R00517, EC 2.7.1.48). Catalysed by uridine kinase: OXB_3052, OXB_3582.
- Cytidine => Uridine. Cytidine + H2O <=> Uridine + Ammonia (R01878, EC 3.5.4.5). Catalysed by cytidine deaminase: OXB_2938.
- Cytidine <=> Cytosine. Cytidine + Orthophosphate <=> Cytosine + alpha-D-Ribose 1-phosphate (R02296, EC 2.4.2.2). Catalysed by pyrimidine-nucleoside phosphorylase: OXB_2290.
- dCMP => dUMP. dCMP + H2O <=> dUMP + Ammonia (R01663, EC 3.5.4.12). Catalysed by dCMP deaminase: OXB_3038.
- dUMP => dUDP. ATP + dUMP <=> ADP + dUDP (R02098, EC 2.7.4.9). Catalysed by dTMP kinase: OXB_1004.
- Deoxyuridine => dUMP. ATP + Deoxyuridine <=> ADP + dUMP (R02099, EC 2.7.1.21). Catalysed by thymidine kinase: OXB_1421.
- Deoxycytidine => dCMP. ATP + Deoxycytidine <=> ADP + dCMP (R01666, EC 2.7.1.74). Catalysed by deoxyadenosine/deoxycytidine kinase: OXB_0988.
- dCMP <=> dCDP. ATP + dCMP <=> ADP + dCDP (R01665, EC 2.7.4.25). Catalysed by CMP/dCMP kinase: OXB_2328.
- Deoxycytidine => Deoxyuridine. Deoxycytidine + H2O <=> Deoxyuridine + Ammonia (R02485, EC 3.5.4.5). Catalysed by cytidine deaminase: OXB_2938.
- Thymidine => dTMP. ATP + Thymidine <=> ADP + dTMP (R01567, EC 2.7.1.21). Catalysed by thymidine kinase: OXB_1421.
- Thymidine <=> Thymine. Thymidine + Orthophosphate <=> Thymine + 2-Deoxy-D-ribose 1-phosphate (R01570, EC 2.4.2.2). Catalysed by pyrimidine-nucleoside phosphorylase: OXB_2290.
- dTTP => dTMP. dTTP + H2O <=> dTMP + Diphosphate (R11323, EC 3.6.1.-). Catalysed by nucleoside triphosphate pyrophosphatase: OXB_3111.
- Adenosine <=> Adenine. Adenosine + Orthophosphate <=> Adenine + alpha-D-Ribose 1-phosphate (R01561, EC 2.4.2.1). Catalysed by purine-nucleoside phosphorylase: OXB_2531; purine-nucleoside/S-methyl-5'-thioadenosine phosphorylase / adenosine deaminase: OXB_0885.
- Xanthine => Xanthosine 5'-phosphate. Xanthosine 5'-phosphate + Diphosphate <=> Xanthine + 5-Phospho-alpha-D-ribose 1-diphosphate (R02142, EC 2.4.2.22, 2.4.2.8). Catalysed by hypoxanthine phosphoribosyltransferase: OXB_1041; xanthine phosphoribosyltransferase: OXB_2274.
- Xanthosine <=> Xanthine. Xanthosine + Orthophosphate <=> Xanthine + alpha-D-Ribose 1-phosphate (R02297, EC 2.4.2.1). Catalysed by purine-nucleoside phosphorylase: OXB_2531.
- UTP => UMP. UTP + H2O <=> UMP + Diphosphate (R00662, EC 3.6.1.-). Catalysed by nucleoside triphosphate pyrophosphatase: OXB_3111.
- CTP => CMP. CTP + H2O <=> CMP + Diphosphate (R00515, EC 3.6.1.-). Catalysed by nucleoside triphosphate pyrophosphatase: OXB_3111.
- XTP => Xanthosine 5'-phosphate. XTP + H2O <=> Xanthosine 5'-phosphate + Diphosphate (R02720, EC 3.6.1.66). Catalysed by XTP/dITP diphosphohydrolase: OXB_3191.
- dIDP <=> dITP. ATP + dIDP <=> ADP + dITP (R03530, EC 2.7.4.6). Catalysed by nucleoside-diphosphate kinase: OXB_2342.
- dITP => 2'-Deoxyinosine 5'-phosphate. dITP + H2O <=> 2'-Deoxyinosine 5'-phosphate + Diphosphate (R03531, EC 3.6.1.66). Catalysed by XTP/dITP diphosphohydrolase: OXB_3191.
- Deoxyinosine <=> Hypoxanthine. Deoxyinosine + Orthophosphate <=> Hypoxanthine + 2-Deoxy-D-ribose 1-phosphate (R02748, EC 2.4.2.1). Catalysed by purine-nucleoside phosphorylase: OXB_2531.
- XTP => XDP. XTP + H2O <=> XDP + Orthophosphate (R12589, EC 3.6.1.73). Catalysed by inosine/xanthosine triphosphatase: OXB_3324.
- ITP => IDP. ITP + H2O <=> IDP + Orthophosphate (R00719, EC 3.6.1.73). Catalysed by inosine/xanthosine triphosphatase: OXB_3324.
- IDP <=> ITP. ATP + IDP <=> ADP + ITP (R00722, EC 2.7.4.6). Catalysed by nucleoside-diphosphate kinase: OXB_2342.
- dAMP <=> dADP. ATP + dAMP <=> ADP + dADP (R01547, EC 2.7.4.3). Catalysed by adenylate kinase: OXB_0687.
- Deoxyadenosine => dAMP. ATP + Deoxyadenosine <=> ADP + dAMP (R02089, EC 2.7.1.76). Catalysed by deoxyadenosine/deoxycytidine kinase: OXB_0988.
- Deoxyadenosine <=> Adenine. Deoxyadenosine + Orthophosphate <=> Adenine + 2-Deoxy-D-ribose 1-phosphate (R02557, EC 2.4.2.1). Catalysed by purine-nucleoside phosphorylase: OXB_2531.

[Modules complete in this genome]
- Guanine ribonucleotide biosynthesis, IMP => GDP,GTP (M00050)
- Pyrimidine ribonucleotide biosynthesis, UMP => UDP/UTP,CDP/CTP (M00052)
